A KEGG organism pathway
Organism: Lactococcus lactis AI06 (Prokaryotes > Bacteria > Bacilli > Lactococcus)
Genes are placed on KEGG's reference pathway by orthology. The organism may not use every step.

[Reactions]
  Hydrogen sulfide => L-Cysteine. O-Acetyl-L-serine + Hydrogen sulfide <=> L-Cysteine + Acetate (R00897, EC 2.5.1.47). Catalysed by cysteine synthase: cysM (LG36_0465), cysK (LG36_0768).

This pathway is Sulfur cycle - Lactococcus lactis AI06.
KEGG pathway llj01320
Class: Pathway map

[Modules complete in this genome]
  Cysteine biosynthesis, serine => cysteine (M00021)
